Methylglyoxal metabolism in an organism or community that the file does not name
Subsystem of tarmodel2 (hongzhonglu/AlphaGEM), a genome-scale metabolic model of an organism or community that the file does not name. It holds 6 reactions.

1. Putative aryl-alcohol dehydrogenase AAD3 (EC 1.1.1.-) (r_4175)
   NAD + 3-chlorobenzyl alcohol <=> H+ + NADH + 3-chlorobenzaldehyde  (cytosol)
   Genes: unknown gene
   Note: added after new annotation (PR #142)

2. Putative aryl-alcohol dehydrogenase AAD3 (EC 1.1.1.-) (r_4176)
   NAD + 3-hydroxybenzyl alcohol <=> H+ + NADH + 3-hydroxybenzaldehyde  (cytosol)
   Genes: unknown gene
   Note: added after new annotation (PR #142)

3. Putative aryl-alcohol dehydrogenase AAD3 (EC 1.1.1.-) (r_4177)
   NAD + 3-methylbenzyl alcohol <=> H+ + NADH + 3-methylbenzaldehyde  (cytosol)
   Genes: unknown gene
   Note: added after new annotation (PR #142)

4. Putative aryl-alcohol dehydrogenase AAD3 (EC 1.1.1.-) (r_4178)
   NAD + 4-isopropylbenzyl alcohol <=> H+ + NADH + p-cumic aldehyde  (cytosol)
   Genes: unknown gene
   Note: added after new annotation (PR #142)

5. Putative aryl-alcohol dehydrogenase AAD3 (EC 1.1.1.-) (r_4179)
   NAD + 4-methylbenzyl alcohol <=> H+ + NADH + 4-methylbenzaldehyde  (cytosol)
   Genes: unknown gene
   Note: added after new annotation (PR #142)

6. Benzyl alcohol:NAD+ oxidoreductase (r_4180), EC 1.1.1.-
   NAD + benzyl alcohol <=> H+ + NADH + benzaldehyde  (cytosol)
   Genes: unknown gene
   Note: added after new annotation (PR #142)